One subsystem of Arabidopsis (sysbiolux/ISB705MetabolicNetworkModeling), a genome-scale metabolic model of Arabidopsis thaliana: 8 reactions and 18 genes.
The model file names no subsystems; reactions are grouped by the subsystem or pathway that their identifiers have in BiGG, VMH, KEGG or MetaCyc, so a group may be only a fragment of its pathway.

- H2O + NAD+ + UDP-glucose <=> 4 H+ + UDP-glucuronate + NADH in the cytoplasm. UDP-glucose:NAD+ 6-oxidoreductase, encoded by UGD1 [AT1G26570] or (UGD2 [AT3G29360] or UGD3 [AT5G15490] or UDG4 [AT5G39320]).
- 2 H+ + ADP + D-Xylulose 5-phosphate <=> ATP + D-Xylulose in the cytoplasm. ATP:D-xylulose 5-phosphotransferase, encoded by XK-2 [AT5G49650].
- D-Xylulose <=> D-Xylose in the cytoplasm. D-xylose aldose-ketose-isomerase, encoded by AT5G57655.
- CO2 + L-Xylonate <=> H2O + (4R,5S)-4,5,6-Trihydroxy-2,3-dioxohexanoate in the cytoplasm. Phosphatidylinositol-3,4,5-trisphosphate 3-phosphohydrolase, encoded by AT4G09520.
- CO2 + L-Lyxonate <=> H2O + (4R,5S)-4,5,6-Trihydroxy-2,3-dioxohexanoate in the cytoplasm. 3-Ketolactose galactohydrolase, encoded by AT4G09520.
- H2O + Digalacturonate <=> 2 D-Galacturonate in the cytoplasm. choline,reduced-ferredoxin:oxygen oxidoreductase, encoded by PGA4 [AT1G02790] or AT3G07850.
- H2O + Pectin <=> Methanol + Pectate in the cytoplasm. Pectin pectylhydrolase, encoded by (AT1G11590 and AT5G04970) or PME2 [AT1G53830] or (AT2G45220 and AT3G43270 and AT5G19730 and AT5G49180) or VGDH1 [AT2G47030].
- L-Ribulose 5-phosphate <=> L-Xylulose 5-phosphate in the cytoplasm. L-ribulose-5-phosphate 3-epimerase;, encoded by CRTISO [AT1G06820].

Genes: UGD1, UGD2, UGD3, UDG4, AT5G57655, XK-2, AT4G09520, PGA4, AT3G07850, AT1G11590, AT5G04970, PME2, AT2G45220, AT3G43270, AT5G19730, AT5G49180, VGDH1, CRTISO

Subsystem: Pentose and glucuronate interconversions